# Flagellar assembly - Helicobacter pylori SNT49
KEGG pathway hen02040
Organism: Helicobacter pylori SNT49 (Prokaryotes > Bacteria > Campylobacterota > Helicobacter)
The steps and any description are KEGG's general ones. This genome's genes are matched to them by orthology.
Class: Cellular Processes > Cell motility

[Genes]
  fliE (HPSNT_07815): flagellar hook-basal body protein FliE [K02408]
  fliF (HPSNT_01890): flagellar MS-ring protein [K02409]
  fliG (HPSNT_01895): flagellar motor switch protein G [K02410]
  fliH (HPSNT_01900): flagellar assembly protein H [K02411]
  fliI (HPSNT_06995): flagellum-specific ATP synthase [K02412; EC 7.4.2.8]
  HPSNT_04710: hypothetical protein [K02414]
  fliL (HPSNT_04175): flagellar basal body-associated protein FliL [K02415]
  fliM (HPSNT_02240): flagellar motor switch protein FliM [K02416]
  HPSNT_02245: flagellar motor switch protein FliY [K02417]
  HPSNT_03000: flagellar motor switch protein [K02417]
  fliP (HPSNT_03530): flagellar biosynthesis protein FliP [K02419]
  fliQ (HPSNT_06990): flagellar biosynthesis protein FliQ [K02420]
  fliR (HPSNT_01020): flagellar biosynthesis protein FliR [K02421]
  flhA (HPSNT_02190): flagellar biosynthesis protein FlhA [K02400]
  flhB (HPSNT_03975): flagellar biosynthesis protein FlhB [K02401]
  flgA (HPSNT_07320): flagellar basal body P-ring biosynthesis protein FlgA [K02386]
  flgB (HPSNT_07825): flagellar basal body rod protein FlgB [K02387]
  flgC (HPSNT_07820): flagellar basal body rod protein FlgC [K02388]
  flgD (HPSNT_04715): flagellar basal body rod modification protein [K02389]
  flgE (HPSNT_04720): flagellar hook protein FlgE [K02390]
  flgE (HPSNT_04500): flagellar hook protein FlgE [K02390]
  HPSNT_01920: flagellar basal-body rod protein [K02391]
  flgG (HPSNT_07950): flagellar basal body rod protein FlgG [K02392]
  flgH (HPSNT_01800): flagellar basal body L-ring protein [K02393]
  flgI (HPSNT_01425): flagellar basal body P-ring protein [K02394]
  HPSNT_01420: hypothetical protein [K02395]
  flgK (HPSNT_05565): flagellar hook-associated protein FlgK [K02396]
  flgL (HPSNT_01660): flagellar hook-associated protein FlgL [K02397]
  HPSNT_04340: hypothetical protein [K09860]
  HPSNT_03100: flagellin A [K02406]
  HPSNT_00750: flagellin B [K02406]
  fliD (HPSNT_03890): flagellar capping protein [K02407]
  fliS (HPSNT_03895): flagellar protein FliS [K02422]
  HPSNT_04205: flagellar motor protein MotA [K02556]
  motB (HPSNT_04210): flagellar motor protein MotB [K02557]
  HPSNT_04870: putative polar amino acid transport system substrate-binding protein [K02424]
  HPSNT_00610: RNA polymerase sigma factor RpoD [K03086]
  HPSNT_03695: RNA polymerase factor sigma-54 [K03092]
  fliA (HPSNT_02235): flagellar biosynthesis sigma factor [K02405]
